Thiamine metabolism in Clostridium kluyveri (strain NBRC 12016)
Subsystem of Path2Models BMID000000141050, a genome-scale metabolic model of Clostridium kluyveri (strain NBRC 12016). It holds 14 reactions and 17 genes.
The model assigns no subsystems; reactions are grouped by the KEGG pathway of their KEGG reaction, so a group may be only a fragment of its pathway. Arrows are two-way because the pipeline did not curate directions.

- Thiamin triphosphate + ADP <=> ATP + Thiamine diphosphate in the intracellular. ATP:thiamine-diphosphate phosphotransferase (EC 2.7.4.15, 2.7.6.2), encoded by CKR_1274.
- H(+) + AMP + Thiamine diphosphate <=> ATP + Thiamine in the intracellular. ATP:thiamine diphosphotransferase (EC 2.7.6.2), encoded by CKR_1274.
- Thiamin triphosphate + H2O <=> H(+) + Thiamine diphosphate + phosphate in the intracellular. Thiamin-triphosphate phosphohydrolase (EC 3.6.1.28), encoded by CKR_1274.
- ATP + thiamine(1+) monophosphate(2-) <=> ADP + Thiamine diphosphate in the intracellular. ATP:thiamin-phosphate phosphotransferase (EC 2.7.4.16), no gene assigned.
- L-cysteine zwitterion + [Enzyme]-cysteine <=> L-alanine zwitterion + [Enzyme]-S-sulfanylcysteine in the intracellular. L-cysteine:[ThiI] sulfurtransferase (EC 2.8.1.7), encoded by CKR_0732 or CKR_0747 or CKR_0989 or CKR_1214.
- [Enzyme]-S-sulfanylcysteine + C15813 <=> C15814 in the intracellular. R07461, encoded by CKR_0733.
- H(+) + ADP + 4-methyl-5-(2-phosphonatooxyethyl)thiazole(2-) <=> ATP + 5-(2-hydroxyethyl)-4-methylthiazole in the intracellular. ATP:4-methyl-5-(2-hydroxyethyl)-thiazole 2-phosphotransferase (EC 2.7.1.50), encoded by CKR_2588 or MetaCyc_GJNQ_2634_MONOMER.
- 2-Methyl-4-amino-5-hydroxymethylpyrimidine diphosphate + ADP <=> ATP + 4-amino-2-methyl-5-phosphonatomethylpyrimidine(2-) in the intracellular. ATP:4-amino-2-methyl-5-phosphomethylpyrimidine phosphotransferase (EC 2.7.4.7), encoded by CKR_2589.
- H(+) + ADP + 4-amino-2-methyl-5-phosphonatomethylpyrimidine(2-) <=> ATP + 4-amino-5-hydroxymethyl-2-methylpyrimidine in the intracellular. ATP:4-amino-5-hydroxymethyl-2-methylpyrimidine 5-phosphotransferase (EC 2.7.1.49), encoded by CKR_2589.
- 4-amino-5-hydroxymethyl-2-methylpyrimidine <=> 5-amino-1-(5-phosphonato-D-ribosyl)imidazol-3-ium in the intracellular. R03472, encoded by CKR_1649.
- H(+) + 2-Methyl-4-amino-5-hydroxymethylpyrimidine diphosphate + 4-methyl-5-(2-phosphonatooxyethyl)thiazole(2-) <=> diphosphate(3-) + thiamine(1+) monophosphate(2-) in the intracellular. 2-methyl-4-amino-5-hydroxymethylpyrimidine-diphosphate:4-methyl-5-(2-phosphoethyl)-thiazole 2-methyl-4-aminopyridine-5-methenyltransferase (EC 2.5.1.3), encoded by CKR_1520 or CKR_2587 or MetaCyc_GJNQ_2633_MONOMER.
- diphosphate(3-) + C15813 <=> C15810 + ATP in the intracellular. ATP:[ThiS] adenylyltransferase (EC 2.7.7.73), encoded by CKR_1523.
- H(+) + pyruvate + D-glyceraldehyde 3-phosphate <=> CO(2) + 1-deoxy-D-xylulose 5-phosphate(2-) in the intracellular. 1-Deoxy-D-xylulose-5-phosphate pyruvate-lyase (carboxylating) (EC 2.2.1.7), encoded by CKR_1128 or MetaCyc_GJNQ_1173_MONOMER.
- 2-(2-carboxy-4-methylthiazol-5-yl)ethyl phosphate <=> (R,Z)- 2-(2-carboxy-4-methylthiazol-5(2H)-ylidene)ethyl phosphate in the intracellular. 2-(2-carboxy-4-methylthiazol-5-yl)ethyl phosphate isomerase (EC 5.3.99.10), encoded by MetaCyc_GJNQ_1565_MONOMER.